# Lipopolysaccharide biosynthesis - Halomonas sp. GFAJ-1
KEGG pathway hag00540
Organism: Halomonas sp. GFAJ-1 (Prokaryotes > Bacteria > other Gammaproteobacteria > Halomonas)
Projected from a reference pathway through KEGG orthologs, so not all of it need apply to this organism.
Class: Metabolism > Glycan biosynthesis and metabolism

## KDO2-lipid A biosynthesis, Raetz pathway, LpxL-LpxM type (module M00060, partly present)
1. UDP-N-acetyl-alpha-D-glucosamine => UDP-3-O-(3-hydroxytetradecanoyl)-N-acetylglucosamine. (3R)-3-Hydroxytetradecanoyl-[acyl-carrier protein] + UDP-N-acetyl-alpha-D-glucosamine <=> Acyl-carrier protein + UDP-3-O-(3-hydroxytetradecanoyl)-N-acetylglucosamine (R04567, EC 2.3.1.129). Catalysed by UDP-N-acetylglucosamine acyltransferase: BB497_01070.
2. UDP-3-O-(3-hydroxytetradecanoyl)-N-acetylglucosamine => UDP-3-O-(3-hydroxytetradecanoyl)-D-glucosamine. UDP-3-O-(3-hydroxytetradecanoyl)-N-acetylglucosamine + H2O <=> UDP-3-O-(3-hydroxytetradecanoyl)-D-glucosamine + Acetate (R04587, EC 3.5.1.108). Catalysed by UDP-3-O-[3-hydroxymyristoyl] N-acetylglucosamine deacetylase: BB497_10715.
3. UDP-3-O-(3-hydroxytetradecanoyl)-D-glucosamine => UDP-2,3-bis(3-hydroxytetradecanoyl)glucosamine. UDP-3-O-(3-hydroxytetradecanoyl)-D-glucosamine + (3R)-3-Hydroxytetradecanoyl-[acyl-carrier protein] <=> UDP-2,3-bis(3-hydroxytetradecanoyl)glucosamine + Acyl-carrier protein (R04550, EC 2.3.1.191). Catalysed by UDP-3-O-[3-hydroxymyristoyl] glucosamine N-acyltransferase: BB497_01080.
4. UDP-2,3-bis(3-hydroxytetradecanoyl)glucosamine => Lipid X. UDP-2,3-bis(3-hydroxytetradecanoyl)glucosamine + H2O <=> UMP + Lipid X (R04549, EC 3.6.1.54). Catalysed by UDP-2,3-diacylglucosamine hydrolase: BB497_13075.
5. UDP-2,3-bis(3-hydroxytetradecanoyl)glucosamine + Lipid X => Lipid A disaccharide. UDP-2,3-bis(3-hydroxytetradecanoyl)glucosamine + Lipid X <=> UDP + Lipid A disaccharide (R04606, EC 2.4.1.182). Catalysed by lipid-A-disaccharide synthase: BB497_01065.
6. Lipid A disaccharide => 2,3,2'3'-Tetrakis(3-hydroxytetradecanoyl)-D-glucosaminyl-1,6-beta-D-glucosamine 1,4'-bisphosphate. ATP + Lipid A disaccharide <=> ADP + 2,3,2'3'-Tetrakis(3-hydroxytetradecanoyl)-D-glucosaminyl-1,6-beta-D-glucosamine 1,4'-bisphosphate (R04657, EC 2.7.1.130). Catalysed by tetraacyldisaccharide 4'-kinase: BB497_10785.
7. 2,3,2'3'-Tetrakis(3-hydroxytetradecanoyl)-D-glucosaminyl-1,6-beta-D-glucosamine 1,4'-bisphosphate => 3-Deoxy-D-manno-octulosonyl-lipid IV(A). 2,3,2'3'-Tetrakis(3-hydroxytetradecanoyl)-D-glucosaminyl-1,6-beta-D-glucosamine 1,4'-bisphosphate + CMP-3-deoxy-D-manno-octulosonate <=> 3-Deoxy-D-manno-octulosonyl-lipid IV(A) + CMP (R04658, EC 2.4.99.12). Catalysed by 3-deoxy-D-manno-octulosonic-acid transferase: BB497_03765.
8. 3-Deoxy-D-manno-octulosonyl-lipid IV(A) => KDO2-lipid IVA. 3-Deoxy-D-manno-octulosonyl-lipid IV(A) + CMP-3-deoxy-D-manno-octulosonate <=> KDO2-lipid IVA + CMP (R05074, EC 2.4.99.13). Catalysed by 3-deoxy-D-manno-octulosonic-acid transferase: BB497_03765.
9. KDO2-lipid IVA => Lauroyl-KDO2-lipid IV(A). Dodecanoyl-[acyl-carrier protein] + KDO2-lipid IVA <=> Lauroyl-KDO2-lipid IV(A) + Acyl-carrier protein (R05146, EC 2.3.1.241). Catalysed by Kdo2-lipid IVA lauroyltransferase/acyltransferase: BB497_08175, BB497_16290.
10. Lauroyl-KDO2-lipid IV(A) => KDO2-lipid A. Reaction R05075. No gene is listed for this step.

## Further reactions
* 3-Deoxy-D-manno-octulosonyl-lipid IV(A) => 4-O-Phospho-alpha-Kdo-(2->6)-lipid IVA. 3-Deoxy-D-manno-octulosonyl-lipid IV(A) + ATP <=> 4-O-Phospho-alpha-Kdo-(2->6)-lipid IVA + ADP (R09767, EC 2.7.1.166). Catalysed by 3-deoxy-D-manno-octulosonic acid kinase: BB497_03780.
* D-Arabinose 5-phosphate => 3-Deoxy-D-manno-octulosonate 8-phosphate. 3-Deoxy-D-manno-octulosonate 8-phosphate + Orthophosphate <=> Phosphoenolpyruvate + D-Arabinose 5-phosphate + H2O (R03254, EC 2.5.1.55). Catalysed by 2-dehydro-3-deoxyphosphooctonate aldolase (KDO 8-P synthase): BB497_00310, BB497_09630.
* 3-Deoxy-D-manno-octulosonate 8-phosphate => 3-Deoxy-D-manno-octulosonate. 3-Deoxy-D-manno-octulosonate 8-phosphate + H2O <=> 3-Deoxy-D-manno-octulosonate + Orthophosphate (R03350, EC 3.1.3.45). Catalysed by 3-deoxy-D-manno-octulosonate 8-phosphate phosphatase (KDO 8-P phosphatase): BB497_10505, BB497_09635.
* 3-Deoxy-D-manno-octulosonate => CMP-3-deoxy-D-manno-octulosonate. CTP + 3-Deoxy-D-manno-octulosonate <=> Diphosphate + CMP-3-deoxy-D-manno-octulosonate (R03351, EC 2.7.7.38). Catalysed by 3-deoxy-manno-octulosonate cytidylyltransferase (CMP-KDO synthetase): BB497_10795, BB497_09610.
* Sedoheptulose 7-phosphate <=> D-glycero-beta-D-manno-Heptose 7-phosphate (R05645, EC 5.3.1.28). Catalysed by D-sedoheptulose 7-phosphate isomerase: BB497_10620.
* D-glycero-beta-D-manno-Heptose 7-phosphate => D-glycero-beta-D-manno-Heptose 1,7-bisphosphate. ATP + D-glycero-beta-D-manno-Heptose 7-phosphate <=> ADP + D-glycero-beta-D-manno-Heptose 1,7-bisphosphate (R05646, EC 2.7.1.167). Catalysed by D-beta-D-heptose 7-phosphate kinase / D-beta-D-heptose 1-phosphate adenosyltransferase: BB497_03770.
* D-glycero-beta-D-manno-Heptose 1,7-bisphosphate => D-glycero-beta-D-manno-Heptose 1-phosphate. D-glycero-beta-D-manno-Heptose 1,7-bisphosphate + H2O <=> D-glycero-beta-D-manno-Heptose 1-phosphate + Orthophosphate (R05647, EC 3.1.3.82). Catalysed by D-glycero-D-manno-heptose 1,7-bisphosphate phosphatase: BB497_03835.
* D-glycero-beta-D-manno-Heptose 1-phosphate => ADP-D-glycero-beta-D-manno-heptose. ATP + D-glycero-beta-D-manno-Heptose 1-phosphate <=> Diphosphate + ADP-D-glycero-beta-D-manno-heptose (R05644, EC 2.7.7.70). Catalysed by D-beta-D-heptose 7-phosphate kinase / D-beta-D-heptose 1-phosphate adenosyltransferase: BB497_03770.
* ADP-D-glycero-beta-D-manno-heptose <=> ADP-L-glycero-beta-D-manno-heptose (R05176, EC 5.1.3.20). Catalysed by ADP-L-glycero-D-manno-heptose 6-epimerase: BB497_03815.
* Sedoheptulose 7-phosphate <=> D-glycero-alpha-D-manno-Heptose 7-phosphate (R09769, EC 5.3.1.28). Catalysed by D-sedoheptulose 7-phosphate isomerase: BB497_10620.
* D-glycero-alpha-D-manno-Heptose 1,7-bisphosphate => D-glycero-alpha-D-manno-Heptose 1-phosphate. D-glycero-alpha-D-manno-Heptose 1,7-bisphosphate + H2O <=> D-glycero-alpha-D-manno-Heptose 1-phosphate + Orthophosphate (R09771, EC 3.1.3.83). Catalysed by D-glycero-D-manno-heptose 1,7-bisphosphate phosphatase: BB497_03835.
* Octadecanoyl-[acyl-carrier protein] + H. pylori KDO2-lipid IVA <=> Stearoyl-KDO2-lipid IVA + Acyl-carrier protein (R12193, EC 2.3.1.-). Catalysed by Kdo2-lipid IVA lauroyltransferase/acyltransferase: BB497_08175, BB497_16290.
* D-Arabinose 5-phosphate <=> D-Ribulose 5-phosphate (R01530, EC 5.3.1.13). Catalysed by arabinose-5-phosphate isomerase: BB497_10510, BB497_09640.
* 3-Deoxy-D-manno-octulosonyl-lipid IV(A) + CMP-3-deoxy-D-manno-octulosonate <=> Di[3-deoxy-D-manno-octulosonyl]-lipid IV(A) + CMP (R06285, EC 2.4.99.13). Catalysed by 3-deoxy-D-manno-octulosonic-acid transferase: BB497_03765.

## Other genes on the map
* BB497_03810: lipopolysaccharide heptosyltransferase II [K02843; EC 2.4.99.24]
* BB497_09475: ligase [K02847; EC 2.4.99.26]
